Fatty acid ester pathway in Saccharomyces cerevisiae S288C
Subsystem of The Consensus Genome-Scale Metabolic Model of Yeast (hongzhonglu/digital_cell_course), a genome-scale metabolic model of Saccharomyces cerevisiae S288C. It holds 14 reactions and 17 genes.

1. pyruvate decarboxylase (aldedyde-forming) (r_4651), EC 4.1.1.1
   2-oxobutanoate + H+ → CO2 + propanal  (cytoplasm)
   Genes: PDC6 [YGR087C] or PDC1 [YLR044C] or PDC5 [YLR134W]
   KEGG R00636
   Note: added for FA ester pathways (PR #190)

2. aldehyde dehydrogenase (1-propanol, NAD) (r_4652), EC 1.1.1.-, 1.1.1.1, 1.1.1.284
   H+ + NADH + propanal → NAD + propanol  (cytoplasm)
   Genes: ADH5 [YBR145W] or SFA1 [YDL168W] or ADH1 [YOL086C]
   KEGG R00754
   Note: added for FA ester pathways (PR #190)

3. aldehyde dehydrogenase (1-propanol, NADP) (r_4654), EC 1.1.1.-, 1.1.1.2
   H+ + NADPH + propanal → NADP(+) + propanol  (cytoplasm)
   Genes: ADH7 [YCR105W] or YPR1 [YDR368W] or ADH6 [YMR318C]
   Note: added for FA ester pathways (PR #190)

4. aldehyde dehydrogenase (1-propanol, NAD) (r_4653), EC 1.1.1.1
   H+ + NADH + propanal → NAD + propanol  (mitochondrion)
   Genes: ADH4 [YGL256W] or ADH3 [YMR083W]
   Note: added for FA ester pathways (PR #190)

5. aldehyde dehydrogenase (methionol, NAD) (r_4661), EC 1.1.1.-, 1.1.1.1, 1.1.1.284
   H+ + NADH + methional → NAD + methionol  (cytoplasm)
   Genes: ADH5 [YBR145W] or SFA1 [YDL168W] or ADH1 [YOL086C]
   KEGG R00754
   Note: added for FA ester pathways (PR #190)

6. aldehyde dehydrogenase (methionol, NAD) (r_4662), EC 1.1.1.1
   H+ + NADH + methional → NAD + methionol  (mitochondrion)
   Genes: ADH4 [YGL256W] or ADH3 [YMR083W]
   Note: added for FA ester pathways (PR #190)

7. aldehyde dehydrogenase (methionol, NADP) (r_4663), EC 1.1.1.-, 1.1.1.2
   H+ + NADPH + methional → NADP(+) + methionol  (cytoplasm)
   Genes: ADH7 [YCR105W] or YPR1 [YDR368W] or ADH6 [YMR318C]
   Note: added for FA ester pathways (PR #190)

8. pyruvate decarboxylase (hydroxy-phenyl) (r_4669), EC 4.1.1.1
   3-(4-hydroxyphenyl)pyruvate + H+ → CO2 + (4-hydroxyphenyl)acetaldehyde  (cytoplasm)
   Genes: PDC6 [YGR087C] or PDC1 [YLR044C] or PDC5 [YLR134W]
   Note: added for FA ester pathways (PR #190)

9. aldehyde dehydrogenase (tyrosol, NAD) (r_4670), EC 1.1.1.-, 1.1.1.1, 1.1.1.284
   H+ + NADH + (4-hydroxyphenyl)acetaldehyde → NAD + tyrosol  (cytoplasm)
   Genes: ADH5 [YBR145W] or SFA1 [YDL168W] or ADH1 [YOL086C]
   Note: added for FA ester pathways (PR #190)

10. aldehyde dehydrogenase (tyrosol, NADP) (r_4672), EC 1.1.1.-, 1.1.1.2
   H+ + NADPH + (4-hydroxyphenyl)acetaldehyde → NADP(+) + tyrosol  (cytoplasm)
   Genes: ADH7 [YCR105W] or YPR1 [YDR368W] or ADH6 [YMR318C]
   Note: added for FA ester pathways (PR #190)

11. aldehyde dehydrogenase (tyrosol, NAD) (r_4671), EC 1.1.1.1
   H+ + NADH + (4-hydroxyphenyl)acetaldehyde → NAD + tyrosol  (mitochondrion)
   Genes: ADH4 [YGL256W] or ADH3 [YMR083W]
   Note: added for FA ester pathways (PR #190)

12. short-chain-fatty-acid-CoA ligase (propionate) (r_4679), EC 6.2.1.3
   ATP + CoA + propionate ⇌ AMP + diphosphate + propionyl-CoA  (peroxisome)
   Genes: FAA1 [YOR317W] or FAA2 [YER015W] or FAA3 [YIL009W] or FAA4 [YMR246W]
   Note: added for FA ester pathways (PR #190)

13. isobutyraldehyde dehydrogenase, c (r_4718), EC 1.2.1.3
   H2O + isobutyraldehyde + NAD ⇌ 2 H+ + NADH + isobutyrate  (cytoplasm)
   Genes: ALD4 [YOR374W] or ALD6 [YPL061W]
   KEGG R00538
   Note: Volatile esters and polyphosphate curation (PR #337)

14. 2-methylbutanal dehydrogenase, c (r_4719), EC 1.2.1.3
   2-methylbutanal + H2O + NAD ⇌ 2 H+ + NADH + 2-methylbutyrate  (cytoplasm)
   Genes: ALD4 [YOR374W] or ALD6 [YPL061W]
   KEGG R00538
   Note: Volatile esters and polyphosphate curation (PR #337)